Pathway: Fatty acid metabolism - Lysobacter soli
KEGG pathway lsol01212
Organism: Lysobacter soli (Prokaryotes > Bacteria > other Gammaproteobacteria > Lysobacter)
Derived from the reference map by orthology, which does not show that the pathway is active here.
Class: Pathway map

[Fatty acid biosynthesis, elongation (module M00083, complete in this genome)]
Step 1: Acetyl-[acyl-carrier protein] + Malonyl-[acyl-carrier protein] => Acetoacetyl-[acp]. Acetyl-[acyl-carrier protein] + Malonyl-[acyl-carrier protein] <=> Acetoacetyl-[acp] + CO2 + Acyl-carrier protein (R04355, EC 2.3.1.179, 2.3.1.41). Catalysed by 3-oxoacyl-[acyl-carrier-protein] synthase I: GOY17_01185; 3-oxoacyl-[acyl-carrier-protein] synthase II: fabF (GOY17_12610).
Step 2: Acetoacetyl-[acp] => (3R)-3-Hydroxybutanoyl-[acyl-carrier protein]. (3R)-3-Hydroxybutanoyl-[acyl-carrier protein] + NADP+ <=> Acetoacetyl-[acp] + NADPH + H+ (R04533, EC 1.1.1.100). Catalysed by 3-oxoacyl-[acyl-carrier protein] reductase: fabG (GOY17_01165), GOY17_10940, GOY17_11455, fabG (GOY17_12620), GOY17_17275.
Step 3: (3R)-3-Hydroxybutanoyl-[acyl-carrier protein] => But-2-enoyl-[acyl-carrier protein]. (3R)-3-Hydroxybutanoyl-[acyl-carrier protein] <=> But-2-enoyl-[acyl-carrier protein] + H2O (R04428, EC 4.2.1.59). Catalysed by 3-hydroxyacyl-[acyl-carrier-protein] dehydratase: fabZ (GOY17_06050).
Step 4: But-2-enoyl-[acyl-carrier protein] => Butyryl-[acp]. Butyryl-[acp] + NAD+ <=> But-2-enoyl-[acyl-carrier protein] + NADH + H+ (R04429, EC 1.3.1.9). Catalysed by enoyl-[acyl-carrier protein] reductase I: GOY17_12795. Alternatively: Butyryl-[acp] + NADP+ <=> But-2-enoyl-[acyl-carrier protein] + NADPH + H+ (R04430, EC 1.3.1.10). Catalysed by enoyl-[acyl-carrier protein] reductase I: GOY17_12795.
Step 5: Butyryl-[acp] + Malonyl-[acyl-carrier protein] => 3-Oxohexanoyl-[acp]. Butyryl-[acp] + Malonyl-[acyl-carrier protein] <=> 3-Oxohexanoyl-[acp] + CO2 + Acyl-carrier protein (R04952, EC 2.3.1.179, 2.3.1.41). Catalysed by 3-oxoacyl-[acyl-carrier-protein] synthase I: GOY17_01185; 3-oxoacyl-[acyl-carrier-protein] synthase II: fabF.
Step 6: 3-Oxohexanoyl-[acp] => (3R)-3-Hydroxyhexanoyl-[acyl-carrier protein]. (3R)-3-Hydroxyhexanoyl-[acyl-carrier protein] + NADP+ <=> 3-Oxohexanoyl-[acp] + NADPH + H+ (R04953, EC 1.1.1.100). Catalysed by 3-oxoacyl-[acyl-carrier protein] reductase: fabG, GOY17_10940, GOY17_11455, GOY17_17275.
Step 7: (3R)-3-Hydroxyhexanoyl-[acyl-carrier protein] => trans-Hex-2-enoyl-[acp]. (3R)-3-Hydroxyhexanoyl-[acyl-carrier protein] <=> trans-Hex-2-enoyl-[acp] + H2O (R04954, EC 4.2.1.59). Catalysed by 3-hydroxyacyl-[acyl-carrier-protein] dehydratase: fabZ.
Step 8: trans-Hex-2-enoyl-[acp] => Hexanoyl-[acp]. Hexanoyl-[acp] + NAD+ <=> trans-Hex-2-enoyl-[acp] + NADH + H+ (R04955, EC 1.3.1.9). Catalysed by enoyl-[acyl-carrier protein] reductase I: GOY17_12795. Alternatively: Hexanoyl-[acp] + NADP+ <=> trans-Hex-2-enoyl-[acp] + NADPH + H+ (R04956, EC 1.3.1.10). Catalysed by enoyl-[acyl-carrier protein] reductase I: GOY17_12795.
Step 9: Hexanoyl-[acp] + Malonyl-[acyl-carrier protein] => 3-Oxooctanoyl-[acp]. Hexanoyl-[acp] + Malonyl-[acyl-carrier protein] <=> 3-Oxooctanoyl-[acp] + CO2 + Acyl-carrier protein (R04957, EC 2.3.1.179, 2.3.1.41). Catalysed by 3-oxoacyl-[acyl-carrier-protein] synthase I: GOY17_01185; 3-oxoacyl-[acyl-carrier-protein] synthase II: fabF.
Step 10: 3-Oxooctanoyl-[acp] => (3R)-3-Hydroxyoctanoyl-[acyl-carrier protein]. (3R)-3-Hydroxyoctanoyl-[acyl-carrier protein] + NADP+ <=> 3-Oxooctanoyl-[acp] + NADPH + H+ (R04536, EC 1.1.1.100). Catalysed by 3-oxoacyl-[acyl-carrier protein] reductase: fabG, GOY17_10940, GOY17_11455, GOY17_17275.
Step 11: (3R)-3-Hydroxyoctanoyl-[acyl-carrier protein] => trans-Oct-2-enoyl-[acp]. (3R)-3-Hydroxyoctanoyl-[acyl-carrier protein] <=> trans-Oct-2-enoyl-[acp] + H2O (R04537, EC 4.2.1.59). Catalysed by 3-hydroxyacyl-[acyl-carrier-protein] dehydratase: fabZ.
Step 12: trans-Oct-2-enoyl-[acp] => Octanoyl-[acp]. Octanoyl-[acp] + NAD+ <=> trans-Oct-2-enoyl-[acp] + NADH + H+ (R04958, EC 1.3.1.9). Catalysed by enoyl-[acyl-carrier protein] reductase I: GOY17_12795. Alternatively: Octanoyl-[acp] + NADP+ <=> trans-Oct-2-enoyl-[acp] + NADPH + H+ (R04959, EC 1.3.1.10). Catalysed by enoyl-[acyl-carrier protein] reductase I: GOY17_12795.
Step 13: Octanoyl-[acp] + Malonyl-[acyl-carrier protein] => 3-Oxodecanoyl-[acp]. Octanoyl-[acp] + Malonyl-[acyl-carrier protein] <=> 3-Oxodecanoyl-[acp] + CO2 + Acyl-carrier protein (R04960, EC 2.3.1.179, 2.3.1.41). Catalysed by 3-oxoacyl-[acyl-carrier-protein] synthase I: GOY17_01185; 3-oxoacyl-[acyl-carrier-protein] synthase II: fabF.
Step 14: 3-Oxodecanoyl-[acp] => (3R)-3-Hydroxydecanoyl-[acyl-carrier protein]. (3R)-3-Hydroxydecanoyl-[acyl-carrier protein] + NADP+ <=> 3-Oxodecanoyl-[acp] + NADPH (R04534, EC 1.1.1.100). Catalysed by 3-oxoacyl-[acyl-carrier protein] reductase: fabG, GOY17_10940, GOY17_11455, GOY17_17275.
Step 15: (3R)-3-Hydroxydecanoyl-[acyl-carrier protein] => trans-Dec-2-enoyl-[acp]. (3R)-3-Hydroxydecanoyl-[acyl-carrier protein] <=> trans-Dec-2-enoyl-[acp] + H2O (R04535, EC 4.2.1.59). Catalysed by 3-hydroxyacyl-[acyl-carrier-protein] dehydratase: fabZ.
Step 16: trans-Dec-2-enoyl-[acp] => Decanoyl-[acp]. Decanoyl-[acp] + NAD+ <=> trans-Dec-2-enoyl-[acp] + NADH + H+ (R04961, EC 1.3.1.9). Catalysed by enoyl-[acyl-carrier protein] reductase I: GOY17_12795. Alternatively: Decanoyl-[acp] + NADP+ <=> trans-Dec-2-enoyl-[acp] + NADPH + H+ (R04962, EC 1.3.1.10). Catalysed by enoyl-[acyl-carrier protein] reductase I: GOY17_12795.
Step 17: Decanoyl-[acp] + Malonyl-[acyl-carrier protein] => 3-Oxododecanoyl-[acp]. Decanoyl-[acp] + Malonyl-[acyl-carrier protein] <=> 3-Oxododecanoyl-[acp] + CO2 + Acyl-carrier protein (R04963, EC 2.3.1.179, 2.3.1.41). Catalysed by 3-oxoacyl-[acyl-carrier-protein] synthase I: GOY17_01185; 3-oxoacyl-[acyl-carrier-protein] synthase II: fabF.
Step 18: 3-Oxododecanoyl-[acp] => (3R)-3-Hydroxydodecanoyl-[acyl-carrier protein]. (3R)-3-Hydroxydodecanoyl-[acyl-carrier protein] + NADP+ <=> 3-Oxododecanoyl-[acp] + NADPH + H+ (R04964, EC 1.1.1.100). Catalysed by 3-oxoacyl-[acyl-carrier protein] reductase: fabG, GOY17_10940, GOY17_11455, GOY17_17275.
Step 19: (3R)-3-Hydroxydodecanoyl-[acyl-carrier protein] => trans-Dodec-2-enoyl-[acp]. (3R)-3-Hydroxydodecanoyl-[acyl-carrier protein] <=> trans-Dodec-2-enoyl-[acp] + H2O (R04965, EC 4.2.1.59). Catalysed by 3-hydroxyacyl-[acyl-carrier-protein] dehydratase: fabZ.
Step 20: trans-Dodec-2-enoyl-[acp] => Dodecanoyl-[acyl-carrier protein]. Dodecanoyl-[acyl-carrier protein] + NAD+ <=> trans-Dodec-2-enoyl-[acp] + NADH + H+ (R04724, EC 1.3.1.9). Catalysed by enoyl-[acyl-carrier protein] reductase I: GOY17_12795. Alternatively: Dodecanoyl-[acyl-carrier protein] + NADP+ <=> trans-Dodec-2-enoyl-[acp] + NADPH + H+ (R04725, EC 1.3.1.10). Catalysed by enoyl-[acyl-carrier protein] reductase I: GOY17_12795.
Step 21: Dodecanoyl-[acyl-carrier protein] + Malonyl-[acyl-carrier protein] => 3-Oxotetradecanoyl-[acp]. Dodecanoyl-[acyl-carrier protein] + Malonyl-[acyl-carrier protein] <=> 3-Oxotetradecanoyl-[acp] + CO2 + Acyl-carrier protein (R04726, EC 2.3.1.179, 2.3.1.41). Catalysed by 3-oxoacyl-[acyl-carrier-protein] synthase I: GOY17_01185; 3-oxoacyl-[acyl-carrier-protein] synthase II: fabF.
Step 22: 3-Oxotetradecanoyl-[acp] => (3R)-3-Hydroxytetradecanoyl-[acyl-carrier protein]. (3R)-3-Hydroxytetradecanoyl-[acyl-carrier protein] + NADP+ <=> 3-Oxotetradecanoyl-[acp] + NADPH + H+ (R04566, EC 1.1.1.100). Catalysed by 3-oxoacyl-[acyl-carrier protein] reductase: fabG, GOY17_10940, GOY17_11455, GOY17_17275.
Step 23: (3R)-3-Hydroxytetradecanoyl-[acyl-carrier protein] => trans-Tetradec-2-enoyl-[acp]. (3R)-3-Hydroxytetradecanoyl-[acyl-carrier protein] <=> trans-Tetradec-2-enoyl-[acp] + H2O (R04568, EC 4.2.1.59). Catalysed by 3-hydroxyacyl-[acyl-carrier-protein] dehydratase: fabZ.
Step 24: trans-Tetradec-2-enoyl-[acp] => Tetradecanoyl-[acp]. Tetradecanoyl-[acp] + NAD+ <=> trans-Tetradec-2-enoyl-[acp] + NADH + H+ (R04966, EC 1.3.1.9). Catalysed by enoyl-[acyl-carrier protein] reductase I: GOY17_12795. Alternatively: Tetradecanoyl-[acp] + NADP+ <=> trans-Tetradec-2-enoyl-[acp] + NADPH + H+ (R04967, EC 1.3.1.10). Catalysed by enoyl-[acyl-carrier protein] reductase I: GOY17_12795.
Step 25: Tetradecanoyl-[acp] + Malonyl-[acyl-carrier protein] => 3-Oxohexadecanoyl-[acp]. Tetradecanoyl-[acp] + Malonyl-[acyl-carrier protein] <=> 3-Oxohexadecanoyl-[acp] + CO2 + Acyl-carrier protein (R04968, EC 2.3.1.179, 2.3.1.41). Catalysed by 3-oxoacyl-[acyl-carrier-protein] synthase I: GOY17_01185; 3-oxoacyl-[acyl-carrier-protein] synthase II: fabF.
Step 26: 3-Oxohexadecanoyl-[acp] => (3R)-3-Hydroxypalmitoyl-[acyl-carrier protein]. (3R)-3-Hydroxypalmitoyl-[acyl-carrier protein] + NADP+ <=> 3-Oxohexadecanoyl-[acp] + NADPH + H+ (R04543, EC 1.1.1.100). Catalysed by 3-oxoacyl-[acyl-carrier protein] reductase: fabG, GOY17_10940, GOY17_11455, GOY17_17275.
Step 27: (3R)-3-Hydroxypalmitoyl-[acyl-carrier protein] => trans-Hexadec-2-enoyl-[acp]. (3R)-3-Hydroxypalmitoyl-[acyl-carrier protein] <=> trans-Hexadec-2-enoyl-[acp] + H2O (R04544, EC 4.2.1.59). Catalysed by 3-hydroxyacyl-[acyl-carrier-protein] dehydratase: fabZ.
Step 28: trans-Hexadec-2-enoyl-[acp] => Hexadecanoyl-[acp]. Hexadecanoyl-[acp] + NAD+ <=> trans-Hexadec-2-enoyl-[acp] + NADH + H+ (R04969, EC 1.3.1.9). Catalysed by enoyl-[acyl-carrier protein] reductase I: GOY17_12795. Alternatively: Hexadecanoyl-[acp] + NADP+ <=> trans-Hexadec-2-enoyl-[acp] + NADPH + H+ (R04970, EC 1.3.1.10). Catalysed by enoyl-[acyl-carrier protein] reductase I: GOY17_12795.

[beta-Oxidation (module M00087, complete in this genome)]
Step 1: Palmitoyl-CoA => trans-Hexadec-2-enoyl-CoA. Palmitoyl-CoA + FAD <=> trans-Hexadec-2-enoyl-CoA + FADH2 (R01279, EC 1.3.99.-). Catalysed by acyl-CoA dehydrogenase: GOY17_15035.
Step 2: trans-Hexadec-2-enoyl-CoA <=> (S)-3-Hydroxyhexadecanoyl-CoA. (S)-3-Hydroxyhexadecanoyl-CoA <=> trans-Hexadec-2-enoyl-CoA + H2O (R04738, EC 4.2.1.17). Catalysed by 3-hydroxyacyl-CoA dehydrogenase / enoyl-CoA hydratase / 3-hydroxybutyryl-CoA epimerase: GOY17_12570.
Step 3: (S)-3-Hydroxyhexadecanoyl-CoA <=> 3-Oxopalmitoyl-CoA. (S)-3-Hydroxyhexadecanoyl-CoA + NAD+ <=> 3-Oxopalmitoyl-CoA + NADH + H+ (R04737, EC 1.1.1.35). Catalysed by 3-hydroxyacyl-CoA dehydrogenase / enoyl-CoA hydratase / 3-hydroxybutyryl-CoA epimerase: GOY17_12570; 3-hydroxyacyl-CoA dehydrogenase: GOY17_08155.
Step 4: 3-Oxopalmitoyl-CoA <=> Tetradecanoyl-CoA + Acetyl-CoA. Tetradecanoyl-CoA + Acetyl-CoA <=> CoA + 3-Oxopalmitoyl-CoA (R03991, EC 2.3.1.16). Catalysed by acetyl-CoA acyltransferase: GOY17_08150.
Step 5: Tetradecanoyl-CoA => trans-Tetradec-2-enoyl-CoA. Tetradecanoyl-CoA + FAD <=> trans-Tetradec-2-enoyl-CoA + FADH2 (R03990, EC 1.3.99.-). Catalysed by acyl-CoA dehydrogenase: GOY17_15035.
Step 6: trans-Tetradec-2-enoyl-CoA <=> (S)-3-Hydroxytetradecanoyl-CoA. (S)-3-Hydroxytetradecanoyl-CoA <=> trans-Tetradec-2-enoyl-CoA + H2O (R04740, EC 4.2.1.17). Catalysed by 3-hydroxyacyl-CoA dehydrogenase / enoyl-CoA hydratase / 3-hydroxybutyryl-CoA epimerase: GOY17_12570.
Step 7: (S)-3-Hydroxytetradecanoyl-CoA <=> 3-Oxotetradecanoyl-CoA. (S)-3-Hydroxytetradecanoyl-CoA + NAD+ <=> 3-Oxotetradecanoyl-CoA + NADH (R04739, EC 1.1.1.35). Catalysed by 3-hydroxyacyl-CoA dehydrogenase / enoyl-CoA hydratase / 3-hydroxybutyryl-CoA epimerase: GOY17_12570; 3-hydroxyacyl-CoA dehydrogenase: GOY17_08155.
Step 8: 3-Oxotetradecanoyl-CoA <=> Lauroyl-CoA + Acetyl-CoA. Lauroyl-CoA + Acetyl-CoA <=> CoA + 3-Oxotetradecanoyl-CoA (R03858, EC 2.3.1.16). Catalysed by acetyl-CoA acyltransferase: GOY17_08150.
Step 9: Lauroyl-CoA => 2-trans-Dodecenoyl-CoA. Lauroyl-CoA + FAD <=> 2-trans-Dodecenoyl-CoA + FADH2 (R03857, EC 1.3.99.-). Catalysed by acyl-CoA dehydrogenase: GOY17_15035.
Step 10: 2-trans-Dodecenoyl-CoA <=> (S)-3-Hydroxydodecanoyl-CoA. (S)-3-Hydroxydodecanoyl-CoA <=> 2-trans-Dodecenoyl-CoA + H2O (R04170, EC 4.2.1.17). Catalysed by 3-hydroxyacyl-CoA dehydrogenase / enoyl-CoA hydratase / 3-hydroxybutyryl-CoA epimerase: GOY17_12570.
Step 11: (S)-3-Hydroxydodecanoyl-CoA <=> 3-Oxododecanoyl-CoA. (S)-3-Hydroxydodecanoyl-CoA + NAD+ <=> 3-Oxododecanoyl-CoA + NADH + H+ (R04741, EC 1.1.1.35). Catalysed by 3-hydroxyacyl-CoA dehydrogenase / enoyl-CoA hydratase / 3-hydroxybutyryl-CoA epimerase: GOY17_12570; 3-hydroxyacyl-CoA dehydrogenase: GOY17_08155.
Step 12: 3-Oxododecanoyl-CoA <=> Decanoyl-CoA + Acetyl-CoA. Decanoyl-CoA + Acetyl-CoA <=> CoA + 3-Oxododecanoyl-CoA (R04742, EC 2.3.1.16). Catalysed by acetyl-CoA acyltransferase: GOY17_08150.
Step 13: Decanoyl-CoA => trans-Dec-2-enoyl-CoA. Decanoyl-CoA + FAD <=> trans-Dec-2-enoyl-CoA + FADH2 (R04754, EC 1.3.99.-). Catalysed by acyl-CoA dehydrogenase: GOY17_15035.
Step 14: trans-Dec-2-enoyl-CoA <=> (S)-Hydroxydecanoyl-CoA. (S)-Hydroxydecanoyl-CoA <=> trans-Dec-2-enoyl-CoA + H2O (R04744, EC 4.2.1.17). Catalysed by 3-hydroxyacyl-CoA dehydrogenase / enoyl-CoA hydratase / 3-hydroxybutyryl-CoA epimerase: GOY17_12570.
Step 15: (S)-Hydroxydecanoyl-CoA <=> 3-Oxodecanoyl-CoA. (S)-Hydroxydecanoyl-CoA + NAD+ <=> 3-Oxodecanoyl-CoA + NADH + H+ (R04743, EC 1.1.1.35). Catalysed by 3-hydroxyacyl-CoA dehydrogenase: GOY17_08155.
Step 16: 3-Oxodecanoyl-CoA <=> Octanoyl-CoA + Acetyl-CoA. Octanoyl-CoA + Acetyl-CoA <=> CoA + 3-Oxodecanoyl-CoA (R03778, EC 2.3.1.16). Catalysed by acetyl-CoA acyltransferase: GOY17_08150.
Step 17: Octanoyl-CoA => trans-Oct-2-enoyl-CoA. Octanoyl-CoA + FAD <=> trans-Oct-2-enoyl-CoA + FADH2 (R03777, EC 1.3.99.-). Catalysed by acyl-CoA dehydrogenase: GOY17_15035.
Step 18: trans-Oct-2-enoyl-CoA <=> (S)-3-Hydroxyoctanoyl-CoA. (S)-3-Hydroxyoctanoyl-CoA <=> trans-Oct-2-enoyl-CoA + H2O (R04746, EC 4.2.1.17). Catalysed by 3-hydroxyacyl-CoA dehydrogenase / enoyl-CoA hydratase / 3-hydroxybutyryl-CoA epimerase: GOY17_12570.
Step 19: (S)-3-Hydroxyoctanoyl-CoA <=> 3-Oxooctanoyl-CoA. (S)-3-Hydroxyoctanoyl-CoA + NAD+ <=> 3-Oxooctanoyl-CoA + NADH + H+ (R04745, EC 1.1.1.35). Catalysed by 3-hydroxyacyl-CoA dehydrogenase / enoyl-CoA hydratase / 3-hydroxybutyryl-CoA epimerase: GOY17_12570; 3-hydroxyacyl-CoA dehydrogenase: GOY17_08155.
Step 20: 3-Oxooctanoyl-CoA <=> Hexanoyl-CoA + Acetyl-CoA. Hexanoyl-CoA + Acetyl-CoA <=> CoA + 3-Oxooctanoyl-CoA (R04747, EC 2.3.1.16). Catalysed by acetyl-CoA acyltransferase: GOY17_08150.
Step 21: Hexanoyl-CoA => trans-Hex-2-enoyl-CoA. Hexanoyl-CoA + FAD <=> trans-Hex-2-enoyl-CoA + FADH2 (R04751, EC 1.3.99.-). Catalysed by acyl-CoA dehydrogenase: GOY17_15035.
Step 22: trans-Hex-2-enoyl-CoA <=> (S)-Hydroxyhexanoyl-CoA. (S)-Hydroxyhexanoyl-CoA <=> trans-Hex-2-enoyl-CoA + H2O (R04749, EC 4.2.1.17). Catalysed by 3-hydroxyacyl-CoA dehydrogenase / enoyl-CoA hydratase / 3-hydroxybutyryl-CoA epimerase: GOY17_12570.
Step 23: (S)-Hydroxyhexanoyl-CoA <=> 3-Oxohexanoyl-CoA. (S)-Hydroxyhexanoyl-CoA + NAD+ <=> 3-Oxohexanoyl-CoA + NADH + H+ (R04748, EC 1.1.1.35). Catalysed by 3-hydroxyacyl-CoA dehydrogenase / enoyl-CoA hydratase / 3-hydroxybutyryl-CoA epimerase: GOY17_12570; 3-hydroxyacyl-CoA dehydrogenase: GOY17_08155.
Step 24: 3-Oxohexanoyl-CoA <=> Butanoyl-CoA + Acetyl-CoA. Acetyl-CoA + Butanoyl-CoA <=> CoA + 3-Oxohexanoyl-CoA (R01177, EC 2.3.1.16, 2.3.1.9). Catalysed by acetyl-CoA C-acetyltransferase: GOY17_11905, GOY17_18235; acetyl-CoA acyltransferase: GOY17_08150.
Step 25: Butanoyl-CoA <=> Crotonoyl-CoA. Butanoyl-CoA + FAD <=> FADH2 + Crotonoyl-CoA (R01175, EC 1.3.99.-). Catalysed by acyl-CoA dehydrogenase: GOY17_15035.
Step 26: Crotonoyl-CoA <=> (S)-3-Hydroxybutanoyl-CoA. (S)-3-Hydroxybutanoyl-CoA <=> Crotonoyl-CoA + H2O (R03026, EC 4.2.1.17). Catalysed by 3-hydroxyacyl-CoA dehydrogenase / enoyl-CoA hydratase / 3-hydroxybutyryl-CoA epimerase: GOY17_12570.
Step 27: (S)-3-Hydroxybutanoyl-CoA <=> Acetoacetyl-CoA. (S)-3-Hydroxybutanoyl-CoA + NAD+ <=> Acetoacetyl-CoA + NADH + H+ (R01975, EC 1.1.1.35). Catalysed by 3-hydroxyacyl-CoA dehydrogenase / enoyl-CoA hydratase / 3-hydroxybutyryl-CoA epimerase: GOY17_12570; 3-hydroxyacyl-CoA dehydrogenase: GOY17_08155.
Step 28: Acetoacetyl-CoA <=> Acetyl-CoA. 2 Acetyl-CoA <=> CoA + Acetoacetyl-CoA (R00238, EC 2.3.1.16, 2.3.1.9). Catalysed by acetyl-CoA C-acetyltransferase: GOY17_11905, GOY17_18235; acetyl-CoA acyltransferase: GOY17_08150.

[Fatty acid biosynthesis, initiation (module M00082, complete in this genome)]
Step 1: Acetyl-CoA => Malonyl-CoA. ATP + Acetyl-CoA + HCO3- <=> ADP + Orthophosphate + Malonyl-CoA (R00742, EC 6.4.1.2). Catalysed by acetyl-CoA carboxylase, biotin carboxylase subunit: accC (GOY17_16435); acetyl-CoA carboxylase carboxyl transferase subunit alpha: GOY17_06000; acetyl-CoA carboxylase carboxyl transferase subunit beta: GOY17_07060; acetyl-CoA carboxylase biotin carboxyl carrier protein: GOY17_16430.
Step 2: Malonyl-CoA => Malonyl-[acyl-carrier protein]. Malonyl-CoA + Acyl-carrier protein <=> CoA + Malonyl-[acyl-carrier protein] (R01626, EC 2.3.1.39). Catalysed by [acyl-carrier-protein] S-malonyltransferase: fabD (GOY17_12625).
Step 3: From the substrate of step 1: Acetyl-CoA => Acetyl-[acyl-carrier protein]. Reaction R01624. No gene is listed for this step.
Step 4: Acetyl-[acyl-carrier protein] + Malonyl-[acyl-carrier protein] => Acetoacetyl-[acp]. Reaction R04355 (GOY17_01185, fabF), as in step 1 of module M00083.
Alternative to steps 3-4: Acetyl-CoA + Malonyl-[acyl-carrier protein] => Acetoacetyl-[acp]. Acetyl-CoA + Malonyl-[acyl-carrier protein] <=> Acetoacetyl-[acp] + CoA + CO2 (R10707, EC 2.3.1.180). Catalysed by 3-oxoacyl-[acyl-carrier-protein] synthase III: fabH (GOY17_12630).

[Further reactions]
Hexadecanoic acid => Palmitoyl-CoA. ATP + Hexadecanoic acid + CoA <=> AMP + Palmitoyl-CoA + Diphosphate (R01280, EC 6.2.1.3). Catalysed by long-chain-fatty-acid---CoA ligase: GOY17_10495.
Hexadecanoyl-[acp] => 3-Oxostearoyl-[acp]. Hexadecanoyl-[acp] + Malonyl-[acyl-carrier protein] <=> 3-Oxostearoyl-[acp] + Acyl-carrier protein + CO2 (R07762, EC 2.3.1.179, 2.3.1.41). Catalysed by 3-oxoacyl-[acyl-carrier-protein] synthase I: GOY17_01185; 3-oxoacyl-[acyl-carrier-protein] synthase II: fabF.
3-Oxostearoyl-[acp] => (3R)-3-Hydroxyoctadecanoyl-[acyl-carrier protein]. 3-Oxostearoyl-[acp] + NADPH + H+ <=> (3R)-3-Hydroxyoctadecanoyl-[acyl-carrier protein] + NADP+ (R07763, EC 1.1.1.100). Catalysed by 3-oxoacyl-[acyl-carrier protein] reductase: fabG, GOY17_10940, GOY17_11455, GOY17_17275.
(3R)-3-Hydroxyoctadecanoyl-[acyl-carrier protein] => (2E)-Octadecenoyl-[acp]. (3R)-3-Hydroxyoctadecanoyl-[acyl-carrier protein] <=> (2E)-Octadecenoyl-[acp] + H2O (R07764, EC 2.3.1.-, 4.2.1.-). Catalysed by 3-hydroxyacyl-[acyl-carrier-protein] dehydratase: fabZ.
(2E)-Octadecenoyl-[acp] => Octadecanoyl-[acyl-carrier protein]. (2E)-Octadecenoyl-[acp] + NADH + H+ <=> Octadecanoyl-[acyl-carrier protein] + NAD+ (R07765, EC 1.3.1.9). Catalysed by enoyl-[acyl-carrier protein] reductase I: GOY17_12795.
Links Stearoyl-CoA and Oleoyl-CoA. Stearoyl-CoA + 2 Ferrocytochrome b5 + Oxygen + 2 H+ <=> Oleoyl-CoA + 2 Ferricytochrome b5 + 2 H2O (R02222, EC 1.14.19.1). Catalysed by stearoyl-CoA desaturase (Delta-9 desaturase): GOY17_09095, GOY17_18125.
Links Stearoyl-CoA and Oleoyl-CoA. Stearoyl-CoA + NADPH + H+ + Oxygen <=> Oleoyl-CoA + NADP+ + 2 H2O (R12048, EC 1.14.19.-). Catalysed by NADPH-dependent stearoyl-CoA 9-desaturase: GOY17_00195; stearoyl-CoA 9-desaturase NADPH oxidoreductase: GOY17_00190.

[Modules complete in this genome]
beta-Oxidation, acyl-CoA synthesis (M00086)
Fatty acid biosynthesis, initiation (M00082)
Fatty acid biosynthesis, elongation (M00083)
beta-Oxidation (M00087)
